Inositol phosphate metabolism in Acidiphilium multivorum AIU301
Subsystem of KBase model GCF_000202835.1, a genome-scale metabolic model of Acidiphilium multivorum AIU301. It holds 5 reactions and 11 genes.
The model file names no subsystems; reactions are grouped by the subsystem or pathway that their identifiers have in BiGG, VMH, KEGG or MetaCyc, so a group may be only a fragment of its pathway.

reaction | equation | compartment | EC | gene rule | PMID
rxn00881_c0: 1D-myo-Inositol 1-phosphate phosphohydrolase | H2O + Inositol 1-phosphate → Phosphate + L-Inositol | cytosol | 3.1.3.25 | ACMV_RS04495 and ACMV_RS08740 | -
rxn00882_c0: 1D-myo-Inositol 4-phosphate phosphohydrolase | H2O + Inositol 4-phosphate → Phosphate + L-Inositol | cytosol | 3.1.3.25 | ACMV_RS04495 and ACMV_RS08740 | -
rxn02007_c0: 2,4,6/3,5-Pentahydroxycyclohexanone hydro-lyase | 2-Inosose → H2O + DKDI | cytosol | 4.2.1.44 | ACMV_RS17625 and ACMV_RS17585 and ACMV_RS12720 and ACMV_RS17745 | -
rxn12147_c0: 3D-(3,5/4)-Trihydroxycyclohexane-1,2-dione acylhydrolase (decyclizing) | H2O + DKDI → H+ + 5-Deoxy glucuronic acid | cytosol | 3.7.1.-, 3.7.1.22 | ACMV_RS17590 and ACMV_RS17675 and ACMV_RS12670 | -
rxn12146_c0: 5-Deoxy-glucuranate isomerase | 5-Deoxy glucuronic acid ⇌ DKH | cytosol | 5.3.1.- | ACMV_RS17680 and ACMV_RS12665 | -

Genes: ACMV_RS04495, ACMV_RS08740, ACMV_RS17680, ACMV_RS12665, ACMV_RS17625, ACMV_RS17585, ACMV_RS12720, ACMV_RS17745, ACMV_RS17590, ACMV_RS17675, ACMV_RS12670